Histidine metabolism in an organism or community that the file does not name
Subsystem of FSW8-bin-1 (celawson87/reverseEcology), a genome-scale metabolic model of an organism or community that the file does not name. It holds 15 reactions and 19 genes.
The model file names no subsystems; reactions are grouped by the subsystem or pathway that their identifiers have in BiGG, VMH, KEGG or MetaCyc, so a group may be only a fragment of its pathway.

- ATP + PRPP => PPi + H+ + Phosphoribosyl-ATP in the cytosol. 1 5 phospho D ribosyl ATP diphosphate phospho alpha D ribosyl transferase (EC 2.4.2.17), encoded by FSW8-bin-1_CDS_2533.
- H2O + Phosphoribosyl-ATP => PPi + 2 H+ + Phosphoribosyl-AMP in the cytosol. Phosphoribosyl-ATP pyrophosphohydrolase (EC 3.6.1.31), encoded by FSW8-bin-1_CDS_2538.
- H2O + Phosphoribosyl-AMP <=> phosphoribosylformiminoaicar-phosphate in the cytosol. 1-(5-phospho-D-ribosyl)-AMP 1,6-hydrolase (EC 3.5.4.19), encoded by FSW8-bin-1_CDS_2538.
- H+ + phosphoribosylformiminoaicar-phosphate <=> phosphoribulosylformimino-AICAR-phosphate in the cytosol. N 5 Phospho D ribosylformimino 5 amino 1 5 phospho D ribosyl 4 imidazolecarboxamide ketol isomerase (EC 5.3.1.16), encoded by FSW8-bin-1_CDS_2531.
- L-Glutamine + phosphoribulosylformimino-AICAR-phosphate => L-Glutamate + 2 H+ + D-erythro-imidazol-glycerol-phosphate + AICAR in the cytosol. Imidazole-glycerol-3-phosphate synthase (EC 2.4.2.-, 4.1.3.-, 4.3.2.10), encoded by FSW8-bin-1_CDS_2536 and FSW8-bin-1_CDS_2537.
- L-Glutamate + Formamide => H2O + N-Formimino-L-glutamate in the cytosol. N-Formimino-L-glutamate formiminohydrolase (EC 3.5.3.8), encoded by FSW8-bin-1_CDS_2514 or FSW8-bin-1_CDS_2088.
- L-Glutamate + 5-Formiminotetrahydrofolate <=> Tetrahydrofolate + N-Formimino-L-glutamate in the cytosol. 5-Formiminotetrahydrofolate:L-glutamate N-formiminotransferase (EC 2.1.2.5), encoded by FSW8-bin-1_CDS_2851.
- D-erythro-imidazol-glycerol-phosphate => H2O + imidazole acetol-phosphate in the cytosol. D-erythro-1-(Imidazol-4-yl)glycerol 3-phosphate hydro-lyase (EC 4.2.1.19), encoded by FSW8-bin-1_CDS_2535.
- H2O + L-histidinol-phosphate => Phosphate + L-Histidinol in the cytosol. L-Histidinol-phosphate phosphohydrolase (EC 3.1.3.15), encoded by FSW8-bin-1_CDS_2014.
- NAD + L-Histidinol <=> NADH + H+ + L-Histidinal in the cytosol. L-Histidinol:NAD+ oxidoreductase (EC 1.1.1.23), encoded by FSW8-bin-1_CDS_2534 or FSW8-bin-1_CDS_2534.
- H2O + NAD + L-Histidinal => NADH + 2 H+ + L-Histidine in the cytosol. L-Histidinal:NAD+ oxidoreductase (EC 1.1.1.23), encoded by FSW8-bin-1_CDS_2534 or FSW8-bin-1_CDS_2534.
- L-Histidine => NH3 + Urocanate in the cytosol. L histidine ammonia lyase urocanate forming (EC 4.3.1.3), encoded by FSW8-bin-1_CDS_2515.
- H+ + 4-Imidazolone-5-propanoate <=> H2O + Urocanate in the cytosol. 4,5-Dihydro-4-oxo-5-imidazolepropanoate hydro-lyase (EC 4.2.1.49), encoded by FSW8-bin-1_CDS_2516.
- H2O + H+ + 4-Imidazolone-5-propanoate => N-Formimino-L-glutamate in the cytosol. 4-imidazolone-5-propanoate amidohydrolase (EC 3.5.2.7), encoded by FSW8-bin-1_CDS_2517.
- H2O + NAD + Imidazole acetaldehyde => NADH + 2 H+ + 4-Imidazoleacetate in the cytosol. Imidazole acetaldehyde:NAD+ oxidoreductase (EC 1.2.1.3), encoded by FSW8-bin-1_CDS_2308 or FSW8-bin-1_CDS_2450 or FSW8-bin-1_CDS_2909 or FSW8-bin-1_CDS_1723 or FSW8-bin-1_CDS_2449.

Genes: FSW8-bin-1_CDS_2515, FSW8-bin-1_CDS_2533, FSW8-bin-1_CDS_2014, FSW8-bin-1_CDS_2534, FSW8-bin-1_CDS_2538, FSW8-bin-1_CDS_2531, FSW8-bin-1_CDS_2517, FSW8-bin-1_CDS_2536, FSW8-bin-1_CDS_2537, FSW8-bin-1_CDS_2308, FSW8-bin-1_CDS_2450, FSW8-bin-1_CDS_2909, FSW8-bin-1_CDS_1723, FSW8-bin-1_CDS_2449, FSW8-bin-1_CDS_2514, FSW8-bin-1_CDS_2088, FSW8-bin-1_CDS_2516, FSW8-bin-1_CDS_2535, FSW8-bin-1_CDS_2851